Cardiolipin Biosynthesis CL(18:0/22:5(7Z,10Z,13Z,16Z,19Z)/22:5(4Z,7Z,10Z,13Z,16Z)/16:0) (SMP0093826, PW094847)

Organism: Rattus norvegicus
Category: Metabolic

Summary
Cardiolipin (CL) is an important component of the inner mitochondrial membrane where it constitutes about 20% of the total lipid composition. It is essential for the optimal function of numerous enzymes that are involved in mitochondrial energy metabolism (Wikipedia). Cardiolipin biosynthesis occurs mainly in the mitochondria, but there also exists an alternative synthesis route for CDP-diacylglycerol that takes place in the endoplasmic reticulum. This second route may supplement this pathway. All membrane-localized enzymes are coloured dark green in the image. First, dihydroxyacetone phosphate (or glycerone phosphate) from glycolysis is used by the cytosolic enzyme glycerol-3-phosphate dehydrogenase [NAD(+)] to synthesize sn-glycerol 3-phosphate. Second, the mitochondrial outer membrane enzyme glycerol-3-phosphate acyltransferase esterifies an acyl-group to the sn-1 position of sn-glycerol 3-phosphate to form 1-acyl-sn-glycerol 3-phosphate (lysophosphatidic acid or LPA). Third, the enzyme 1-acyl-sn-glycerol-3-phosphate acyltransferase converts LPA into phosphatidic acid (PA or 1,2-diacyl-sn-glycerol 3-phosphate) by esterifying an acyl-group to the sn-2 position of the glycerol backbone. PA is then transferred to the inner mitochondrial membrane to continue cardiolipin synthesis. Fourth, magnesium-dependent phosphatidate cytidylyltransferase catalyzes the conversion of PA into CDP-diacylglycerol. Fifth, CDP-diacylglycerol--glycerol-3-phosphate 3-phosphatidyltransferase synthesizes phosphatidylglycerophosphate (PGP). Sixth, phosphatidylglycerophosphatase and protein-tyrosine phosphatase dephosphorylates PGP to form phosphatidylglycerol (PG). Last, cardiolipin synthase catalyzes the synthesis of cardiolipin by transferring a phosphatidyl group from a second CDP-diacylglycerol to PG. It requires a divalent metal cation cofactor.

Reactions
1. NADH + Dihydroxyacetone phosphate + Hydrogen Ion => NAD + Glycerol 3-phosphate; catalyst: Glycerol-3-phosphate dehydrogenase [NAD(+)], cytoplasmic (Gpd1l)
2. Stearoyl-CoA + Glycerol 3-phosphate => Coenzyme A + LPA(18:0/0:0); catalyst: Glycerol-3-phosphate acyltransferase 2, mitochondrial (Gpat2)
3. Clupanodonoyl-CoA + LPA(18:0/0:0) => Coenzyme A + PA(18:0/22:5(7Z,10Z,13Z,16Z,19Z)); catalyst: 1-acylglycerol-3-phosphate O-acyltransferase 1
4. Transport: PA(18:0/22:5(7Z,10Z,13Z,16Z,19Z)) [Mitochondrial Outer Membrane] => PA(18:0/22:5(7Z,10Z,13Z,16Z,19Z)) [Mitochondrial Inner Membrane]
5. PA(18:0/22:5(7Z,10Z,13Z,16Z,19Z)) + Cytidine triphosphate => CDP-DG(18:0/22:5(7Z,10Z,13Z,16Z,19Z)) + Pyrophosphate; catalyst: Phosphatidate cytidylyltransferase (Cds2); EC 2.7.7.41
6. CDP-DG(18:0/22:5(7Z,10Z,13Z,16Z,19Z)) + Glycerol 3-phosphate => Cytidine monophosphate + PGP(18:0/22:5(7Z,10Z,13Z,16Z,19Z)); catalyst: CDP-diacylglycerol--glycerol-3-phosphate 3-phosphatidyltransferase (Pgs1); EC 2.7.8.5
7. Water + PGP(18:0/22:5(7Z,10Z,13Z,16Z,19Z)) => PG(18:0/22:5(7Z,10Z,13Z,16Z,19Z)) + Phosphate; catalyst: Phosphatidylglycerophosphatase and protein-tyrosine phosphatase 1 (Ptpmt1)
8. PG(18:0/22:5(7Z,10Z,13Z,16Z,19Z)) + CDP-DG(22:5(4Z,7Z,10Z,13Z,16Z)/16:0) => Cytidine monophosphate + CL(18:0/22:5(7Z,10Z,13Z,16Z,19Z)/22:5(4Z,7Z,10Z,13Z,16Z)/16:0); catalyst: Cardiolipin synthase (CMP-forming) (Crls1)

Linked pathways
Glycolysis via Dihydroxyacetone phosphate

Proteins
Phosphatidate cytidylyltransferase (Cds2, G3V8W2); Phosphatidylglycerophosphatase and protein-tyrosine phosphatase 1 (Ptpmt1, G3V7B6); CDP-diacylglycerol--glycerol-3-phosphate 3-phosphatidyltransferase (Pgs1, D4A5W8); Cardiolipin synthase (CMP-forming) (Crls1, Q5U2V5); Glycerol-3-phosphate dehydrogenase [NAD(+)] (Gpd1l, D3ZAP9); Glycerol-3-phosphate acyltransferase 2, mitochondrial (Gpat2, D3ZI76); 1-acylglycerol-3-phosphate O-acyltransferase 1

Metabolites
CDP-DG(18:0/22:5(7Z,10Z,13Z,16Z,19Z)); CDP-DG(22:5(4Z,7Z,10Z,13Z,16Z)/16:0); CL(18:0/22:5(7Z,10Z,13Z,16Z,19Z)/22:5(4Z,7Z,10Z,13Z,16Z)/16:0); Clupanodonoyl-CoA; Coenzyme A; Cytidine monophosphate; Cytidine triphosphate; Dihydroxyacetone phosphate; Glycerol 3-phosphate; Hydrogen Ion; LPA(18:0/0:0); NAD; NADH; PA(18:0/22:5(7Z,10Z,13Z,16Z,19Z)); PG(18:0/22:5(7Z,10Z,13Z,16Z,19Z)); PGP(18:0/22:5(7Z,10Z,13Z,16Z,19Z)); Phosphate; Pyrophosphate; Stearoyl-CoA; Water